Lactobacillus paracasei strain 525_LPAR (Tjmoutinho/Lactobacillus): Glutathione metabolism
Organism: Lacticaseibacillus paracasei
5 reactions and 6 genes.
The model file names no subsystems; reactions are grouped by the subsystem or pathway that their identifiers have in BiGG, VMH, KEGG or MetaCyc, so a group may be only a fragment of its pathway.

reaction | equation | compartment | EC | gene rule | PMID
rxn00650_c: L-cysteinylglycine dipeptidase | H2O + Cys-Gly ⇌ Glycine + L-Cysteine | cytosol | 3.4.11.1, 3.4.11.2, 3.4.11.23 | 1597_._26_._peg_._878 or (1597_._26_._peg_._2350 or 1597_._26_._peg_._2846) | -
rxn00646_c: L-Glutamate:L-cysteine gamma-ligase (ADP-forming) | ATP + L-Glutamate + L-Cysteine → ADP + Phosphate + H+ + gamma-Glutamylcysteine | cytosol | 6.3.2.2 | 1597_._26_._peg_._1261 | -
rxn00350_c: glutathione gamma-glutamylaminopeptidase | L-Glutamate + Cys-Gly → H2O + GSH | cytosol | 2.3.2.2, 3.4.19.13 | - | -
rxn00205_c: Glutathione:hydrogen-peroxide oxidoreductase | H2O2 + 2 GSH → 2 H2O + Oxidized glutathione | cytosol | 1.11.1.9 | 1597_._26_._peg_._2962 or 1597_._26_._peg_._2962 | -
rxn06060_c: Thiosulfate:thiol sulfurtransferase | 2 GSH + H2S2O3 ⇌ H+ + Sulfite + Oxidized glutathione + H2S | cytosol | 2.8.1.3 | 1597_._26_._peg_._3149 | -

Genes: 1597_._26_._peg_._1261, 1597_._26_._peg_._878, 1597_._26_._peg_._2350, 1597_._26_._peg_._2846, 1597_._26_._peg_._2962, 1597_._26_._peg_._3149